One subsystem of GCA_014131695.1 (dienerlab/2026_strain_course), a genome-scale metabolic model of an organism or community that the file does not name: 8 reactions and 9 genes.

1. ATP:L-aspartate 4-phosphotransferase, EC 2.7.2.4
   ATP + L-Aspartate <=> ADP + 4-Phospho-L-aspartate  (cytosol)
   Genes: CP036346_1_2185 or CP036346_1_2538
   KEGG R00480; MetaNetX MNXR96085

2. L-Aspartate-4-semialdehyde:NADP+ oxidoreductase (phosphorylating), EC 1.2.1.11
   Phosphate + NADP + L-Aspartate4-semialdehyde <=> H+ + NADPH + 4-Phospho-L-aspartate  (cytosol)
   Genes: CP036346_1_2539
   KEGG R02291; MetaNetX MNXR96039

3. L-Aspartate-4-semialdehyde hydro-lyase (adding pyruvate and cyclizing), EC 4.3.3.7
   Pyruvate + L-Aspartate4-semialdehyde => H2O + H+ + (2S,4S)-4-Hydroxy-2,3,4,5-tetrahydrodipicolinate  (cytosol)
   Genes: CP036346_1_2965

4. 2,3,4,5-Tetrahydrodipicolinate:NAD+ oxidoreductase, EC 1.17.1.8
   H+ + NADH + (2S,4S)-4-Hydroxy-2,3,4,5-tetrahydrodipicolinate => H2O + NAD + tetrahydrodipicolinate  (cytosol)
   Genes: CP036346_1_2964

5. 2,3,4,5-Tetrahydrodipicolinate:NADP+ oxidoreductase, EC 1.17.1.8
   H+ + NADPH + (2S,4S)-4-Hydroxy-2,3,4,5-tetrahydrodipicolinate => H2O + NADP + tetrahydrodipicolinate  (cytosol)
   Genes: CP036346_1_2964

6. N6-Acetyl-LL-2,6-diaminoheptanedioate amidohydrolase, EC 3.5.1.47
   H2O + N-acetyl-LL-2,6-diaminopimelate => Acetate + LL-2,6-Diaminopimelate  (cytosol)
   Genes: CP036346_1_2088 or CP036346_1_507
   KEGG R02733; MetaNetX MNXR97140

7. LL-2,6-Diaminoheptanedioate 2-epimerase, EC 5.1.1.7
   LL-2,6-Diaminopimelate <=> meso-2,6-Diaminopimelate  (cytosol)
   Genes: CP036346_1_2090
   KEGG R02735; MetaNetX MNXR97143

8. meso-2,6-diaminoheptanedioate carboxy-lyase (L-lysine-forming), EC 4.1.1.20
   H+ + meso-2,6-Diaminopimelate => CO2 + L-Lysine  (cytosol)
   Genes: CP036346_1_2963
   KEGG R00451; MetaNetX MNXR97141

Genes: CP036346_1_2963, CP036346_1_2185, CP036346_1_2538, CP036346_1_2539, CP036346_1_2965, CP036346_1_2088, CP036346_1_507, CP036346_1_2090, CP036346_1_2964

Subsystem: L-lysine biosynthesis II